Phenylpropanoid biosynthesis in Pseudomonas aeruginosa
Subsystem of Pseudomonas_aeruginosa_BLD14_SEED_model (liaochen1988/Source_code_for_Pseudomonas_Metabolomics_Paper), a genome-scale metabolic model of Pseudomonas aeruginosa. It holds 5 reactions and 2 genes.
The model file names no subsystems; reactions are grouped by the subsystem or pathway that their identifiers have in BiGG, VMH, KEGG or MetaCyc, so a group may be only a fragment of its pathway.

- H2O + NAD + Sinapaldehyde <-> NADH + 2 H+ + Sinapate in the cytosol_0. sinapoyl aldehyde:NAD oxidoreductase (EC 1.2.1.68), encoded by fig|287.6640.peg.5553.
- H2O + NADP + Sinapaldehyde <-> NADPH + 2 H+ + Sinapate in the cytosol_0. sinapoyl aldehyde:NADP oxidoreductase (EC 1.2.1.68), encoded by fig|287.6640.peg.5553.
- H2O + NAD + Ferulaldehyde <-> NADH + 2 H+ + Ferulate in the cytosol_0. Coniferyl aldehyde:NAD oxidoreductase (EC 1.2.1.68), encoded by fig|287.6640.peg.5553.
- H2O + NADP + Ferulaldehyde <-> NADPH + 2 H+ + Ferulate in the cytosol_0. Coniferyl aldehyde:NADP oxidoreductase (EC 1.2.1.68), encoded by fig|287.6640.peg.5553.
- Quinate + Caffeoyl-CoA <-> CoA + Chlorogenate in the cytosol_0. Caffeoyl CoA quinate O 3 4 dihydroxycinnamoyltransferase (EC 2.3.1.133, 2.3.1.99, 3.1.2.-), encoded by fig|287.6640.peg.4844.

Genes: fig|287.6640.peg.5553, fig|287.6640.peg.4844